GFM_MEintmetabat2297_SEED_model (celawson87/reverseEcology), a genome-scale metabolic model of an organism or community that the file does not name: subsystems with one or two reactions
The model file names no subsystems; reactions are grouped by the subsystem or pathway that their identifiers have in BiGG, VMH, KEGG or MetaCyc, so a group may be only a fragment of its pathway.

Lysine degradation
- H+ + Crotonyl-CoA + NADH => NAD + Butyryl-CoA in the cytosol_0. Butanoyl-CoA:(acceptor) 2,3-oxidoreductase (EC 1.3.99.2), encoded by kb|g.236106.CDS.1147 or kb|g.236106.CDS.127.
- 2-Oxo-6-aminocaproate => delta1-Piperideine-2-carboxylate + H+ + H2O in the cytosol_0. 6-Amino-2-oxohexanoate cyclation, encoded by unknown gene.

Streptomycin biosynthesis
- L-Inositol + NAD <=> H+ + 2-Inosose + NADH in the cytosol_0. myo-Inositol:NAD+ 2-oxidoreductase (EC 1.1.1.18), encoded by kb|g.236106.CDS.1022 or kb|g.236106.CDS.147.

Galactose metabolism
- D-Galactose 1-phosphate + UTP <=> UDP-galactose + PPi in the cytosol_0. UTP:alpha-D-hexose-1-phosphate uridylyltransferase (EC 2.7.7.10), encoded by kb|g.236106.CDS.138.
- ATP + D-Tagatose 6-phosphate <=> ADP + D-Tagatose 1,6-biphosphate in the cytosol_0. ATP:D-tagatose-6-phosphate 1-phosphotransferase (EC 2.7.1.145), encoded by kb|g.236106.CDS.310.

superpathway of chorismate metabolism
- H2O + GTP => H+ + 7,8-Dihydroneopterin 3'-triphosphate + Formate in the cytosol_0. GTP 7,8-8,9-dihydrolase (EC 3.5.4.16), encoded by kb|g.236106.CDS.407 or kb|g.236106.CDS.1207.

D-Alanine metabolism
- L-Alanine <=> D-Alanine in the cytosol_0. L-Alanine racemase (EC 5.1.1.1), encoded by kb|g.236106.CDS.802.
- ATP + 2 D-Alanine => H+ + Phosphate + Ala-Ala + ADP in the cytosol_0. D-AlanineD-Alanine ligase (ADP-forming) (EC 6.3.2.4), encoded by kb|g.236106.CDS.227.

beta-Alanine metabolism
- beta-Alanine + ATP + Pantoate => AMP + PAN + PPi in the cytosol_0. (R)-Pantoate:beta-alanine ligase (AMP-forming) (EC 6.3.2.1), encoded by kb|g.236106.CDS.1203 or kb|g.236106.CDS.403.
- NAD + CoA + 3-Oxopropanoate <=> CO2 + NADH + Acetyl-CoA in the cytosol_0. 3-Oxopropanoate:NAD+ oxidoreductase (decarboxylating, (EC 1.2.1.18), encoded by kb|g.236106.CDS.635 or kb|g.236106.CDS.885.

Glycerolipid metabolism
- NAD + Glycerol <=> H+ + NADH + D-Glyceraldehyde in the cytosol_0. Glycerol:NAD+ oxidoreductase (EC 1.1.1.1), encoded by kb|g.236106.CDS.6.
- H2O + NAD + D-Glyceraldehyde => 2 H+ + NADH + Glycerate in the cytosol_0. D-Glyceraldehyde:NAD+ oxidoreductase (EC 1.2.1.3), encoded by kb|g.236106.CDS.840 or kb|g.236106.CDS.207 or kb|g.236106.CDS.841.

Butanoate metabolism
- H+ + ATP + Acetoacetate + CoA => AMP + PPi + Acetoacetyl-CoA in the cytosol_0. Acetoacetate:CoA ligase (AMP-forming) (EC 6.2.1.16), encoded by kb|g.236106.CDS.146.

catechol degradation to beta-ketoadipate
- Muconolactone <=> H+ + cis,cis-Muconate in the cytosol_0. 2,5-Dihydro-5-oxofuran-2-acetate lyase (decyclizing) (EC 5.5.1.1), encoded by kb|g.236106.CDS.860 or kb|g.236106.CDS.870.

Glutathione metabolism
- H2O + Cys-Gly <=> L-Cysteine + Glycine in the cytosol_0. membrane alanyl aminopeptidase (EC 3.4.13.3), encoded by kb|g.236106.CDS.1108 or (kb|g.236106.CDS.918 or kb|g.236106.CDS.941).

Carbon fixation in photosynthetic organisms
- Glyceraldehyde3-phosphate + D-fructose-6-phosphate <=> D-Erythrose4-phosphate + D-Xylulose5-phosphate in the cytosol_0. D-Fructose 6-phosphate:D-glyceraldehyde-3-phosphate glycolaldehyde (EC 2.2.1.1), encoded by kb|g.236106.CDS.728.
- Sedoheptulose 1,7-bisphosphate <=> D-Erythrose4-phosphate + Glycerone-phosphate in the cytosol_0. Sedoheptulose 1,7-bisphosphate D-glyceraldehyde-3-phosphate-lyase (EC 4.1.2.13), encoded by kb|g.236106.CDS.184.

Tyrosine metabolism
- H+ + L-Tyrosine => Tyramine + CO2 in the cytosol_0. L-Tyrosine carboxy-lyase (EC 4.1.1.28), encoded by kb|g.236106.CDS.788.

ATP biosynthesis
- 4 H+ [extracellular_0] + Phosphate [cytosol_0] + ADP [cytosol_0] <=> ATP [cytosol_0] + 3 H+ [cytosol_0] + H2O [cytosol_0]. ATP synthase (four protons for one ATP) (EC 3.6.3.14), encoded by unknown genes and kb|g.236106.CDS.551 and unknown genes and kb|g.236106.CDS.550.

sedoheptulose bisphosphate bypass
- Sedoheptulose7-phosphate + ATP <=> ADP + Sedoheptulose 1,7-bisphosphate in the cytosol_0. ATP:Sedoheptulose 7-phosphate 1-phosphotransferase (EC 2.7.1.11), encoded by kb|g.236106.CDS.310.

aerobic respiration I (cytochrome c)
- H+ + Ubiquinone-8 + NADH => Ubiquinol-8 + NAD in the cytosol_0. NADH dehydrogenase (ubiquinone-8 ) (EC 1.6.5.3), encoded by kb|g.236106.CDS.790.
- Succinate + Ubiquinone-8 <=> Ubiquinol-8 + Fumarate in the cytosol_0. succinate dehydrogenase (irreversible) (EC 1.3.99.1), encoded by (kb|g.236106.CDS.1354 and kb|g.236106.CDS.1353) or kb|g.236106.CDS.1353.

Synthesis and degradation of ketone bodies
- NAD + (R)-3-Hydroxybutanoate <=> H+ + NADH + Acetoacetate in the cytosol_0. (R)-3-Hydroxybutanoate:NAD+ oxidoreductase (EC 1.1.1.30), encoded by kb|g.236106.CDS.1011.

Nitrogen metabolism
- H+ + H2CO3 <=> H2O + CO2 in the cytosol_0. Carbonic acid hydro-lyase (EC 4.2.1.1), encoded by kb|g.236106.CDS.792.
- 2 H+ + Carbamate <=> NH3 + CO2 in the cytosol_0. carbamate hydro-lyase (EC 4.2.1.104), encoded by unknown gene.

superpathway of histidine, purine, and pyrimidine biosynthesis
- Ubiquinone-8 + S-Dihydroorotate => Ubiquinol-8 + Orotate in the cytosol_0. dihydoorotic acid dehydrogenase (quinone8) (EC 1.3.3.1), encoded by kb|g.236106.CDS.27 and kb|g.236106.CDS.26.

Starch and sucrose metabolism
- Maltose + H2O => 2 D-Glucose in the cytosol_0. alpha-D-Glucoside glucohydrolase (EC 3.2.1.20), encoded by (kb|g.236106.CDS.1114 or kb|g.236106.CDS.515) or (kb|g.236106.CDS.1012 or kb|g.236106.CDS.1133).

Biotin metabolism
- S-Adenosyl-L-methionine + 8-Amino-7-oxononanoate <=> S-Adenosyl-4-methylthio-2-oxobutanoate + 7-8-Diaminononanoate in the cytosol_0. S-Adenosyl-L-methionine:8-amino-7-oxononanoate aminotransferase (EC 2.6.1.62), encoded by kb|g.236106.CDS.81.

Thiamine metabolism
- Thiamine phosphate + ATP <=> ADP + TPP in the cytosol_0. ATP:thiamin-phosphate phosphotransferase (EC 2.7.4.16), encoded by kb|g.236106.CDS.230.

enterobacterial common antigen biosynthesis
- UDP-N-acetylglucosamine + Undecaprenylphosphate <=> UMP + Undecaprenyl diphospho N-acetyl-glucosamine in the cytosol_0. UDP-N-acetylglucosamine:undecaprenylphosphate N-acetylglucosamine -1-phosphate transferase (EC 2.7.8.33), encoded by kb|g.236106.CDS.740.

rubber biosynthesis
- Isopentenyldiphosphate + Farnesyldiphosphate => PPi + trans,trans,cis-Geranylgeranyl diphosphate in the cytosol_0. Farnesyl diphosphate:Isopentenyl diphosphate farnesyl transferase (EC 2.5.1.-), encoded by kb|g.236106.CDS.1096.

Carbon fixation pathways in prokaryotes
- FADH2 + Fumarate => Succinate + FAD in the cytosol_0. Succinate:(acceptor) oxidoreductase (EC 1.3.99.1), encoded by kb|g.236106.CDS.1354 and unknown gene and kb|g.236106.CDS.1353.

acetoin degradation
- NAD + CoA + ACTN <=> H+ + NADH + Acetaldehyde + Acetyl-CoA in the cytosol_0. Acetoin dehydrogenase (EC 2.3.1.190), encoded by unknown genes and kb|g.236106.CDS.858.

aminopropanol phosphate biosynthesis II
- L-2-Amino-acetoacetate + H+ => Aminoacetone + CO2 in the cytosol_0. L-2-amino-3-oxobutanoate decarboxylation (spontaneous), encoded by unknown gene.

Tropane, piperidine and pyridine alkaloid biosynthesis
- 2-Aminoadipate 6-semialdehyde => delta1-Piperideine-6-L-carboxylate + H+ + H2O in the cytosol_0. 2-Aminoadipate 6-semialdehyde (EC 1.4.1.18), encoded by unknown gene.